One subsystem of Path2Models BMID000000140685, a genome-scale metabolic model of Filifactor alocis (strain ATCC 35896 / D40 B5): 1 reaction and 2 genes.
The model assigns no subsystems; reactions are grouped by the KEGG pathway of their KEGG reaction, so a group may be only a fragment of its pathway. Arrows are two-way because the pipeline did not curate directions.

1. L-tyrosine:2-oxoglutarate aminotransferase, EC 2.6.1.1, 2.6.1.5, 2.6.1.57, 2.6.1.9
   2-oxoglutarate + L-tyrosine zwitterion <-> 3-(4-hydroxyphenyl)pyruvate + L-glutamate  (intracellular)
   Genes: HMPREF0389_RS00695 or HMPREF0389_RS04470

Genes: HMPREF0389_RS00695, HMPREF0389_RS04470

Subsystem: Novobiocin biosynthesis